A KEGG organism pathway
Organism: Marinobacter nanhaiticus (Prokaryotes > Bacteria > other Gammaproteobacteria > Marinobacter)
Derived from the reference map by orthology, which does not show that the pathway is active here.
Only part of this genome's gene assignments is listed here.

## Reaction sequence 1 (genes listed for only part of it)
1) alpha-D-Glucose => alpha-D-Glucose 6-phosphate. Reaction R01786 or R02189 or R09085.
2) alpha-D-Glucose 6-phosphate <=> D-Fructose 6-phosphate (R13199, EC 5.3.1.9). Catalysed by glucose-6-phosphate isomerase: pgi (RE428_08130).
3) D-Fructose 6-phosphate => D-Fructose 1,6-bisphosphate. ATP + D-Fructose 6-phosphate <=> ADP + D-Fructose 1,6-bisphosphate (R00756, EC 2.7.1.11). Catalysed by ATP-dependent phosphofructokinase / diphosphate-dependent phosphofructokinase: RE428_36390.
4) D-Fructose 1,6-bisphosphate <=> Glycerone phosphate + D-Glyceraldehyde 3-phosphate (R01068, EC 4.1.2.13). Catalysed by fructose-bisphosphate aldolase, class II: fba (RE428_37490).
5) Glycerone phosphate <=> D-Glyceraldehyde 3-phosphate. D-Glyceraldehyde 3-phosphate <=> Glycerone phosphate (R01015, EC 5.3.1.1). Catalysed by triosephosphate isomerase (TIM): tpiA (RE428_40240).
6) D-Glyceraldehyde 3-phosphate <=> 3-Phospho-D-glyceroyl phosphate. D-Glyceraldehyde 3-phosphate + Orthophosphate + NAD+ <=> 3-Phospho-D-glyceroyl phosphate + NADH + H+ (R01061, EC 1.2.1.12). Catalysed by glyceraldehyde 3-phosphate dehydrogenase (phosphorylating): RE428_19580.
7) 3-Phospho-D-glyceroyl phosphate <=> 3-Phospho-D-glycerate. Reaction R01512.
8) 3-Phospho-D-glycerate <=> 2-Phospho-D-glycerate. 2-Phospho-D-glycerate <=> 3-Phospho-D-glycerate (R01518, EC 5.4.2.12). Catalysed by 2,3-bisphosphoglycerate-independent phosphoglycerate mutase: gpmM (RE428_39520).
9) 2-Phospho-D-glycerate <=> Phosphoenolpyruvate. 2-Phospho-D-glycerate <=> Phosphoenolpyruvate + H2O (R00658, EC 4.2.1.11). Catalysed by enolase 1/2/3: eno (RE428_28960).
10) Phosphoenolpyruvate => Pyruvate. ATP + Pyruvate <=> ADP + Phosphoenolpyruvate (R00200, EC 2.7.1.40). Catalysed by pyruvate kinase: pyk (RE428_20510).

## Reaction sequence 2 (genes listed for only part of it)
1) Oxaloacetate + Propanoyl-CoA <=> 2-Methylcitrate. 2-Methylcitrate + CoA <=> Propanoyl-CoA + Oxaloacetate + H2O (R00931, EC 2.3.3.5). Catalysed by 2-methylcitrate synthase: prpC (RE428_27250).
2) 2-Methylcitrate => 2-Methyl-trans-aconitate. 2-Methylcitrate <=> 2-Methyl-trans-aconitate + H2O (R11263, EC 4.2.1.117). Catalysed by 2-methylcitrate dehydratase (2-methyl-trans-aconitate forming): acnD (RE428_27240).
3) 2-Methyl-trans-aconitate <=> (Z)-But-2-ene-1,2,3-tricarboxylate (R11264, EC 5.3.3.-). Catalysed by 2-methylaconitate isomerase: prpF (RE428_27230).
Alternative to steps 2-3: 2-Methylcitrate => (Z)-But-2-ene-1,2,3-tricarboxylate. 2-Methylcitrate <=> (Z)-But-2-ene-1,2,3-tricarboxylate + H2O (R04424, EC 4.2.1.79). Catalysed by 2-methylcitrate dehydratase: prpD (RE428_27220).
4) (Z)-But-2-ene-1,2,3-tricarboxylate <=> (2S,3R)-3-Hydroxybutane-1,2,3-tricarboxylate. (2S,3R)-3-Hydroxybutane-1,2,3-tricarboxylate <=> (Z)-But-2-ene-1,2,3-tricarboxylate + H2O (R04425, EC 4.2.1.99). Catalysed by aconitate hydratase 2 / 2-methylisocitrate dehydratase: acnB (RE428_20290); aconitate hydratase A / 2-methylisocitrate dehydratase: acnA (RE428_46510).
5) (2S,3R)-3-Hydroxybutane-1,2,3-tricarboxylate <=> Succinate. (2S,3R)-3-Hydroxybutane-1,2,3-tricarboxylate <=> Pyruvate + Succinate (R00409, EC 4.1.3.30). Catalysed by methylisocitrate lyase: prpB (RE428_27260).
6) Succinate <=> Fumarate. Quinone + Succinate <=> Hydroquinone + Fumarate (R02164, EC 1.3.5.1). Catalysed by succinate dehydrogenase flavoprotein subunit: sdhA (RE428_22240); succinate dehydrogenase cytochrome b subunit: sdhC (RE428_22220); succinate dehydrogenase membrane anchor subunit: sdhD (RE428_22230).
7) Fumarate <=> (S)-Malate. (S)-Malate <=> Fumarate + H2O (R01082, EC 4.2.1.2). Catalysed by fumarate hydratase, class II: fumC (RE428_40900).
8) (S)-Malate => Oxaloacetate. Reaction R00342 or R00361.

## Reaction sequence 3
1) D-Fructose 6-phosphate + D-Glyceraldehyde 3-phosphate <=> D-Erythrose 4-phosphate + D-Xylulose 5-phosphate (R01067, EC 2.2.1.1). Catalysed by transketolase: tkt (RE428_37520).
2) D-Erythrose 4-phosphate + D-Fructose 6-phosphate <=> Sedoheptulose 7-phosphate + D-Glyceraldehyde 3-phosphate. Sedoheptulose 7-phosphate + D-Glyceraldehyde 3-phosphate <=> D-Erythrose 4-phosphate + D-Fructose 6-phosphate (R08575, EC 2.2.1.2). Catalysed by transaldolase: tal_1 (RE428_19710), tal_2 (RE428_39070).
3) Sedoheptulose 7-phosphate + D-Glyceraldehyde 3-phosphate <=> D-Ribose 5-phosphate + D-Xylulose 5-phosphate (R01641, EC 2.2.1.1). Catalysed by transketolase: tkt.
4) D-Xylulose 5-phosphate <=> D-Ribulose 5-phosphate. D-Ribulose 5-phosphate <=> D-Xylulose 5-phosphate (R01529, EC 5.1.3.1). Catalysed by ribulose-phosphate 3-epimerase: rpe (RE428_44480).
5) D-Ribulose 5-phosphate <=> D-Ribose 5-phosphate. D-Ribose 5-phosphate <=> D-Ribulose 5-phosphate (R01056, EC 5.3.1.6). Catalysed by ribose 5-phosphate isomerase A: rpiA (RE428_43240).

## Reaction sequence 4
1) 3-Phospho-D-glycerate => 3-Phosphonooxypyruvate. 3-Phospho-D-glycerate + NAD+ <=> 3-Phosphonooxypyruvate + NADH + H+ (R01513, EC 1.1.1.95). Catalysed by D-3-phosphoglycerate dehydrogenase / 2-oxoglutarate reductase: serA (RE428_15580).
2) 3-Phosphonooxypyruvate => O-Phospho-L-serine. O-Phospho-L-serine + 2-Oxoglutarate <=> 3-Phosphonooxypyruvate + L-Glutamate (R04173, EC 2.6.1.52). Catalysed by phosphoserine aminotransferase: serC (RE428_28270).
3) O-Phospho-L-serine => L-Serine. O-Phospho-L-serine + H2O <=> L-Serine + Orthophosphate (R00582, EC 3.1.3.3). Catalysed by phosphoserine phosphatase: serB (RE428_16720); phosphoserine / homoserine phosphotransferase: thrH (RE428_26480).

## Reaction sequence 5 (genes listed for only part of it)
1) beta-D-Glucose 6-phosphate => D-Glucono-1,5-lactone 6-phosphate. beta-D-Glucose 6-phosphate + NADP+ <=> D-Glucono-1,5-lactone 6-phosphate + NADPH + H+ (R02736, EC 1.1.1.363, 1.1.1.49). Catalysed by glucose-6-phosphate 1-dehydrogenase: zwf (RE428_20480).
2) D-Glucono-1,5-lactone 6-phosphate => 6-Phospho-D-gluconate. D-Glucono-1,5-lactone 6-phosphate + H2O <=> 6-Phospho-D-gluconate (R02035, EC 3.1.1.31). Catalysed by 6-phosphogluconolactonase: pgl (RE428_20490).
3) 6-Phospho-D-gluconate => 2-Dehydro-3-deoxy-6-phospho-D-gluconate. 6-Phospho-D-gluconate <=> 2-Dehydro-3-deoxy-6-phospho-D-gluconate + H2O (R02036, EC 4.2.1.12). Catalysed by phosphogluconate dehydratase: edd (RE428_20530).
4) 2-Dehydro-3-deoxy-6-phospho-D-gluconate <=> D-Glyceraldehyde 3-phosphate + Pyruvate. Reaction R05605.

## Reaction sequence 6 (genes listed for only part of it)
1) Oxaloacetate + Acetyl-CoA <=> Citrate. Citrate + CoA <=> Acetyl-CoA + H2O + Oxaloacetate (R00351, EC 2.3.3.1, 2.3.3.5). Catalysed by citrate synthase: gltA (RE428_22200); 2-methylcitrate synthase: prpC.
2) Citrate => Isocitrate. Citrate <=> cis-Aconitate + H2O (R01325, EC 4.2.1.3). Catalysed by aconitate hydratase 2 / 2-methylisocitrate dehydratase: acnB; aconitate hydratase A / 2-methylisocitrate dehydratase: acnA. Then: Isocitrate <=> cis-Aconitate + H2O (R01900, EC 4.2.1.3). Catalysed by aconitate hydratase 2 / 2-methylisocitrate dehydratase: acnB; aconitate hydratase A / 2-methylisocitrate dehydratase: acnA. Alternatively: Citrate <=> Isocitrate (R01324, EC 4.2.1.3). Catalysed by aconitate hydratase 2 / 2-methylisocitrate dehydratase: acnB; aconitate hydratase A / 2-methylisocitrate dehydratase: acnA.
3) Isocitrate => 2-Oxoglutarate. Reaction R01899 then R00268 or R00267 or R00709.

## Reaction sequence 7
1) Acetyl-CoA <=> Acetyl phosphate. Acetyl-CoA + Orthophosphate <=> CoA + Acetyl phosphate (R00230, EC 2.3.1.8). Catalysed by phosphate acetyltransferase: pta (RE428_22000).
2) Acetyl phosphate <=> Acetate. ATP + Acetate <=> ADP + Acetyl phosphate (R00315, EC 2.7.2.1). Catalysed by acetate kinase: RE428_22010.

## Reaction sequence 8 (genes listed for only part of it)
1) Phosphoenolpyruvate => Oxaloacetate. Orthophosphate + Oxaloacetate <=> H2O + Phosphoenolpyruvate + CO2 (R00345, EC 4.1.1.31). Catalysed by phosphoenolpyruvate carboxylase: ppc (RE428_34870).
2) Oxaloacetate <=> L-Aspartate. Reaction R00355.
3) L-Aspartate <=> Oxaloacetate. Reaction R00355.
4) Oxaloacetate => Phosphoenolpyruvate. ATP + Oxaloacetate <=> ADP + Phosphoenolpyruvate + CO2 (R00341, EC 4.1.1.49). Catalysed by phosphoenolpyruvate carboxykinase (ATP): RE428_47150.

## Further reactions
Acetyl-CoA => Malonyl-CoA. ATP + Acetyl-CoA + HCO3- <=> ADP + Orthophosphate + Malonyl-CoA (R00742, EC 6.4.1.2). Catalysed by acetyl-CoA carboxylase, biotin carboxylase subunit: accC (RE428_43360); acetyl-CoA carboxylase carboxyl transferase subunit beta: accD (RE428_26220); acetyl-CoA carboxylase biotin carboxyl carrier protein: accB (RE428_43350).
3-Hydroxypropionyl-CoA => Propenoyl-CoA. 3-Hydroxypropionyl-CoA <=> Propenoyl-CoA + H2O (R03045, EC 4.2.1.17). Catalysed by 3-hydroxyacyl-CoA dehydrogenase / enoyl-CoA hydratase / 3-hydroxybutyryl-CoA epimerase / enoyl-CoA isomerase: fadB (RE428_22160).
Crotonoyl-CoA <=> (S)-3-Hydroxybutanoyl-CoA. (S)-3-Hydroxybutanoyl-CoA <=> Crotonoyl-CoA + H2O (R03026, EC 4.2.1.17). Catalysed by 3-hydroxyacyl-CoA dehydrogenase / enoyl-CoA hydratase / 3-hydroxybutyryl-CoA epimerase / enoyl-CoA isomerase: fadB.
(S)-3-Hydroxybutanoyl-CoA <=> Acetoacetyl-CoA. (S)-3-Hydroxybutanoyl-CoA + NAD+ <=> Acetoacetyl-CoA + NADH + H+ (R01975, EC 1.1.1.35). Catalysed by 3-hydroxyacyl-CoA dehydrogenase / enoyl-CoA hydratase / 3-hydroxybutyryl-CoA epimerase / enoyl-CoA isomerase: fadB.
Pyruvate => Phosphoenolpyruvate. ATP + Pyruvate + H2O <=> AMP + Phosphoenolpyruvate + Orthophosphate (R00199, EC 2.7.9.2). Catalysed by pyruvate, water dikinase: ppsA (RE428_19840).
Succinate <=> Succinyl-CoA. ATP + Succinate + CoA <=> ADP + Orthophosphate + Succinyl-CoA (R00405, EC 6.2.1.5). Catalysed by succinyl-CoA synthetase alpha subunit: sucD (RE428_22300); succinyl-CoA synthetase beta subunit: sucC (RE428_22290).
D-Erythrose 4-phosphate + Glycerone phosphate => Sedoheptulose 1,7-bisphosphate. Sedoheptulose 1,7-bisphosphate <=> Glycerone phosphate + D-Erythrose 4-phosphate (R01829, EC 4.1.2.13). Catalysed by fructose-bisphosphate aldolase, class II: fba.
Pyruvate => Oxaloacetate. ATP + Pyruvate + HCO3- <=> ADP + Orthophosphate + Oxaloacetate (R00344, EC 6.4.1.1). Catalysed by pyruvate carboxylase subunit B: oadA_2 (RE428_43250).
Glycine => L-Serine. 5,10-Methylenetetrahydrofolate + Glycine + H2O <=> Tetrahydrofolate + L-Serine (R00945, EC 2.1.2.1). Catalysed by glycine hydroxymethyltransferase: RE428_24120.
Glycine => Ammonia. Glycine + Tetrahydrofolate + NAD+ <=> 5,10-Methylenetetrahydrofolate + Ammonia + CO2 + NADH + H+ (R01221, EC 1.4.1.27). Catalysed by dihydrolipoyl dehydrogenase: lpdA_1 (RE428_22280), lpdA_2 (RE428_23480), RE428_44220; glycine cleavage system H protein: gcvH (RE428_09440).
beta-D-Glucose 6-phosphate => D-Glucono-1,5-lactone 6-phosphate. beta-D-Glucose 6-phosphate + NAD+ <=> D-Glucono-1,5-lactone 6-phosphate + NADH + H+ (R10907, EC 1.1.1.363). Catalysed by glucose-6-phosphate 1-dehydrogenase: zwf.
10-Formyltetrahydrofolate => 5,10-Methenyltetrahydrofolate. 5,10-Methenyltetrahydrofolate + H2O <=> 10-Formyltetrahydrofolate + H+ (R01655, EC 3.5.4.9). Catalysed by methylenetetrahydrofolate dehydrogenase (NADP+) / methenyltetrahydrofolate cyclohydrolase: folD (RE428_20380).
5,10-Methenyltetrahydrofolate => 5,10-Methylenetetrahydrofolate. 5,10-Methylenetetrahydrofolate + NADP+ <=> 5,10-Methenyltetrahydrofolate + NADPH (R01220, EC 1.5.1.5). Catalysed by methylenetetrahydrofolate dehydrogenase (NADP+) / methenyltetrahydrofolate cyclohydrolase: folD.
3-Oxopropanoate => Acetyl-CoA. 3-Oxopropanoate + CoA + NAD+ <=> Acetyl-CoA + CO2 + NADH + H+ (R00705, EC 1.2.1.18, 1.2.1.27). Catalysed by malonate-semialdehyde dehydrogenase (acetylating) / methylmalonate-semialdehyde dehydrogenase: mmsA (RE428_34270).
3-Oxopropanoate => Acetyl-CoA. 3-Oxopropanoate + CoA + NADP+ <=> Acetyl-CoA + CO2 + NADPH + H+ (R00706, EC 1.2.1.18). Catalysed by malonate-semialdehyde dehydrogenase (acetylating) / methylmalonate-semialdehyde dehydrogenase: mmsA.
2-Dehydro-3-deoxy-D-gluconate => 2-Dehydro-3-deoxy-6-phospho-D-gluconate. ATP + 2-Dehydro-3-deoxy-D-gluconate <=> ADP + 2-Dehydro-3-deoxy-6-phospho-D-gluconate (R01541, EC 2.7.1.45). Catalysed by 2-dehydro-3-deoxygluconokinase: kdgK1 (RE428_12930).
Dihydrolipoylprotein => Lipoylprotein. Dihydrolipoylprotein + NAD+ <=> Lipoylprotein + NADH + H+ (R03815, EC 1.8.1.4). Catalysed by dihydrolipoyl dehydrogenase: lpdA_1, lpdA_2, RE428_44220.
L-Serine => O-Acetyl-L-serine. L-Serine + Acetyl-CoA <=> O-Acetyl-L-serine + CoA (R00586, EC 2.3.1.30). Catalysed by serine O-acetyltransferase: cysE (RE428_21880).
(S)-Malate <=> Acetyl-CoA + Glyoxylate. (S)-Malate + CoA <=> Acetyl-CoA + H2O + Glyoxylate (R00472, EC 2.3.3.9). Catalysed by malate synthase: RE428_20370.
Pyruvate => Acetyl-CoA. Pyruvate + CoA + NAD+ <=> Acetyl-CoA + CO2 + NADH + H+ (R00209, EC 1.2.1.104). Catalysed by pyruvate dehydrogenase E1 component: aceE_1 (RE428_20780), aceE_2 (RE428_39950); dihydrolipoyl dehydrogenase: lpdA_1, lpdA_2, RE428_44220; pyruvate dehydrogenase E2 component (dihydrolipoyllysine-residue acetyltransferase): aceF_1 (RE428_20790), aceF_2 (RE428_39940).
2-Oxoglutarate => Succinyl-CoA. 2-Oxoglutarate + CoA + NAD+ <=> Succinyl-CoA + CO2 + NADH + H+ (R08549, EC 1.2.1.105). Catalysed by dihydrolipoyl dehydrogenase: lpdA_1, lpdA_2, RE428_44220; 2-oxoglutarate dehydrogenase E2 component (dihydrolipoamide succinyltransferase): odhB (RE428_22270).
alpha-D-Glucose 6-phosphate <=> beta-D-Fructose 6-phosphate (R02740, EC 5.3.1.9). Catalysed by glucose-6-phosphate isomerase: pgi.
L-Serine => Ammonia + Pyruvate. L-Serine <=> Pyruvate + Ammonia (R00220, EC 4.3.1.19). Catalysed by threonine dehydratase: ilvA_1 (RE428_43230), ilvA_2 (RE428_46700).
Formate => CO2. Formate + NAD+ <=> H+ + CO2 + NADH (R00519, EC 1.17.1.9). Catalysed by formate dehydrogenase major subunit: fdhF_1 (RE428_05690), fdhF_2 (RE428_16240); formate dehydrogenase iron-sulfur subunit: RE428_05700; formate dehydrogenase subunit gamma: RE428_05710.
D-Gluconic acid => 6-Phospho-D-gluconate. ATP + D-Gluconic acid <=> ADP + 6-Phospho-D-gluconate (R01737, EC 2.7.1.12). Catalysed by gluconokinase: RE428_38910.
Formaldehyde => Formate. S-Formylglutathione + H2O <=> Formate + Glutathione (R00527, EC 3.1.2.12). Catalysed by S-formylglutathione hydrolase: fghA (RE428_03220).
Formaldehyde => Formate. Formaldehyde + NAD+ + H2O <=> Formate + NADH + H+ (R00604, EC 1.2.1.46). Catalysed by glutathione-independent formaldehyde dehydrogenase: fdhA (RE428_24130).
Formamide => Formate + Ammonia. Formamide + H2O <=> Formate + Ammonia (R00524, EC 3.5.1.49). Catalysed by formamidase: RE428_22470.

This pathway is Carbon metabolism - Marinobacter nanhaiticus.
KEGG pathway mnk01200
Class: Pathway map

## Modules complete in this genome
Serine biosynthesis, glycerate-3P => serine (M00020)
Citrate cycle, first carbon oxidation, oxaloacetate => 2-oxoglutarate (M00010)
Citrate cycle, second carbon oxidation, 2-oxoglutarate => oxaloacetate (M00011)
Glycolysis, core module involving three-carbon compounds (M00002)
Glycolysis (Embden-Meyerhof pathway), glucose => pyruvate (M00001)
Pentose phosphate pathway, non-oxidative phase, fructose-6P => ribose-5P (M00007)
Entner-Doudoroff pathway, glucose-6P => glyceraldehyde-3P + pyruvate (M00008)
Phosphate acetyltransferase-acetate kinase pathway, acetyl-CoA => acetate (M00579)
Pyruvate oxidation, pyruvate => acetyl-CoA (M00307)
Methylcitrate cycle (M00982)
